A KEGG organism pathway
Organism: Yersinia pseudotuberculosis PA3606 (Prokaryotes > Bacteria > Enterobacteria > Yersinia)
The steps and any description are KEGG's general ones. This genome's genes are matched to them by orthology.

[Reactions]
  L-Methionine => S-Adenosyl-L-methionine. Orthophosphate + Diphosphate + S-Adenosyl-L-methionine <=> ATP + L-Methionine + H2O (R00177, EC 2.5.1.6). Catalysed by S-adenosylmethionine synthetase: metK (BZ19_2549).
  cis-beta-D-Glucosyl-2-hydroxycinnamate => cis-2-Hydroxycinnamate. cis-beta-D-Glucosyl-2-hydroxycinnamate + H2O <=> cis-2-Hydroxycinnamate + D-Glucose (R04998, EC 3.2.1.21). Catalysed by beta-glucosidase: bglB (BZ19_411), BZ19_2894.
  3-Dehydroshikimate => 3,5-Dehydroshikimate. 3-Dehydroshikimate + NADP+ <=> 3,5-Dehydroshikimate + NADPH + H+ (R12885, EC 1.1.1.25). Catalysed by shikimate dehydrogenase: aroE (BZ19_3141).

Name of this pathway: Biosynthesis of various plant secondary metabolites - Yersinia pseudotuberculosis PA3606
KEGG pathway ypf00999
Class: Metabolism > Biosynthesis of other secondary metabolites
